EMBL GEMs Clostridium pasteurianum GL11: Reactions with no subsystem
Organism: Clostridium pasteurianum GL11
21 reactions and 23 genes.

1. Alcohol dehydrogenase (propanol), EC 1.1.1.202
   NAD+ + 1-Propanol <=> H+ + NADH + Propanal  (cytosol)
   Genes: WP_066019582.1

2. Arsenate reductase (thioredoxin), EC 1.20.4.4
   Arsenate + Reduced thioredoxin => Arsenite + H2O + Oxidized thioredoxin  (cytosol)
   Genes: WP_066023371.1

3. Cysteine transaminase irreversible, EC 2.6.1.3
   L-Glutamate + Mercaptopyruvate => 2-Oxoglutarate + L-Cysteine  (cytosol)
   Genes: WP_066022602.1

4. Cysteine lyase (nadph)
   L-Cysteine + H+ + NADPH => L-Alanine + Hydrogen sulfide + NADP+  (cytosol)
   Genes: WP_066022549.1

5. Biomass reaction
   0.000215957 10-Formyltetrahydrofolate + 0.497466 L-Alanine + 0.000215957 S-Adenosyl-L-methionine + 0.286451 L-Arginine + 0.233442 L-Asparagine + 0.233442 L-Aspartate + 52.4155 ATP + 0.00504062 Calcium + 0.00504062 Chloride + 0.000557809 CoA + 9.68419e-05 Co2+ + 0.129292 CTP + 0.000686609 Cu2+ + 0.0886878 L-Cysteine + 0.0253397 DATP + 0.0261638 DCTP + 0.0261638 DGTP + 0.0253397 DTTP + 0.000215957 FAD + 0.00650293 Fe2+ + 0.00756142 Fe3+ + 0.254849 L-Glutamine + 0.254849 L-Glutamate + 0.59329 Glycine + 0.208303 GTP + 47.0666 H2O + 0.0917461 L-Histidine + 0.281354 L-Isoleucine + 0.189029 Potassium + 0.436303 L-Leucine + 0.332324 L-Lysine + 0.148832 L-Methionine + 0.00840103 Magnesium + 0.000215957 5,10-Methylenetetrahydrofolate + 0.000669178 Mn2+ + 9.68419e-05 Menaquinol 8 + 0.00177318 NAD+ + 0.000432883 NADP+ + 0.179414 L-Phenylalanine + 0.214074 L-Proline + 0.000215957 Pyridoxal 5'-phosphate + 0.000215957 Riboflavin + 0.208977 L-Serine + 0.004201 Sulfate + 0.000215957 5,6,7,8-Tetrahydrofolate + 0.000215957 Thiamine diphosphate + 0.245675 L-Threonine + 0.0550478 L-Tryptophan + 0.133541 L-Tyrosine + 0.0968419 Undecaprenyl-diphospho-N-acetylmuramoyl-(N-acetylglucosamine)-L-ala-D-glu-meso-2,6-diaminopimeloyl-D-ala-D-ala + 0.139553 UTP + 0.409798 L-Valine + 0.000330231 Zinc => 52.2462 ADP + 52.2462 H+ + 52.242 Phosphate + 0.749462 Diphosphate  (cytosol)

6. SCYSSL
   2 Reduced glutathione + S-Sulfo-L-cysteine <=> L-Cysteine + Oxidized glutathione + H+ + Sulfite  (cytosol)

7. O succinylhomoserine lyase  L cysteine
   L-Cysteine + O-Succinyl-L-homoserine => H+ + Succinate + L Cystathionine  (cytosol)
   Genes: WP_081312585.1

8. Cystathionine g lyase
   H2O + L Cystathionine => 2-Oxobutanoate + L-Cysteine + Ammonium  (cytosol)
   Genes: WP_066023162.1

9. Cystathionine b lyase
   H2O + L Cystathionine => L-Homocysteine + Ammonium + Pyruvate  (cytosol)
   Genes: WP_066020296.1

10. Cystathionine b synthase
   L-Homocysteine + L-Serine => H2O + L Cystathionine  (cytosol)

11. Pyruvate synthase
   CoA + Pyruvate + Ferredoxin (oxidized form 4:2) <=> Acetyl-CoA + CO2 + H+ + Ferredoxin (reduced form 4:2)  (cytosol)
   Genes: WP_066022422.1 or WP_066022661.1

12. Hydroxymethylglutaryl CoA synthase (ir), EC 2.3.3.10
   Acetoacetyl-CoA + Acetyl-CoA + H2O => CoA + H+ + Hydroxymethylglutaryl CoA  (cytosol)

13. Ferredoxin : nadp reductase
   H+ + NADH + 2 NADP+ + Ferredoxin (reduced form 4:2) => NAD+ + 2 NADPH + Ferredoxin (oxidized form 4:2)  (cytosol)
   Genes: WP_066020921.1

14. Oxygen Independent coproporphyrinogen-III oxidase
   2 S-Adenosyl-L-methionine + Coproporphyrinogen III + 2 NADPH + 2 Ferredoxin (oxidized form 4:2) => 2 CO2 + 2 5'-Deoxyadenosine + 2 H+ + 2 L-Methionine + 2 NADP+ + Protoporphyrinogen IX + 2 Ferredoxin (reduced form 4:2)  (cytosol)
   Genes: WP_066019997.1

15. Nitrogenase
   16 ATP + 16 H2O + 4 Ferredoxin (reduced form 4:2) + Nitrogen => 16 ADP + 6 H+ + H2 + 2 Ammonium + 16 Phosphate + 4 Ferredoxin (oxidized form 4:2)  (cytosol)
   Genes: (WP_066020301.1 and WP_066020302.1 and WP_066020303.1) or (WP_066020301.1 and WP_066020302.1 and WP_066020998.1) or (WP_066020301.1 and WP_066020303.1 and WP_066020997.1) or (WP_066020301.1 and WP_066020997.1 and WP_066020998.1) or (WP_066020302.1 and WP_066020303.1 and WP_066021001.1) or (WP_066020302.1 and WP_066020998.1 and WP_066021001.1) or (WP_066020303.1 and WP_066020997.1 and WP_066021001.1) or (WP_066020997.1 and WP_066020998.1 and WP_066021001.1)

16. Glutaredoxin reductase, EC 1.8.4.2
   Glutaredoxin (oxidized) + 2 Reduced glutathione => Glutaredoxin (reduced) + Oxidized glutathione  (cytosol)
   Genes: WP_066019881.1

17. Glutathione peroxidase
   Oxidized glutathione + 2 H2O <=> 2 Reduced glutathione + Hydrogen peroxide  (extracellular space)
   Genes: WP_066023176.1

18. 3 hydroxyacyl CoA dehydrogenase  acetoacetyl CoA
   Acetoacetyl-CoA + H+ + NADH <=> NAD+ + S 3 Hydroxybutyryl CoA  (cytosol)
   Genes: WP_066022229.1

19. 3 hydroxyacyl CoA dehydratase  3 hydroxybutanoyl CoA
   S 3 Hydroxybutyryl CoA <=> Crotonoyl-CoA + H2O  (cytosol)

20. NADH oxidase, EC 1.6.3.3
   H+ + NADH + O2 => Hydrogen peroxide + NAD+  (cytosol)
   Genes: WP_066022069.1 and WP_066022070.1

21. Phosphoglycerate mutase, EC 5.4.2.12
   3-Phospho-D-glycerate <=> D-Glycerate 2-phosphate  (cytosol)
   Genes: WP_066019892.1

Genes: WP_066019582.1, WP_066023371.1, WP_066019997.1, WP_066022549.1, WP_066022602.1, WP_066023162.1, WP_066020296.1, WP_066020921.1, WP_066019881.1, WP_066023176.1, WP_066022229.1, WP_066020301.1, WP_066020302.1, WP_066020303.1, WP_066020998.1, WP_066020997.1, WP_066021001.1, WP_066022069.1, WP_066022070.1, WP_066019892.1, WP_066022422.1, WP_066022661.1, WP_081312585.1